Generated from BioCyc Pathway/Genome Database (SMRUCC/GCModeller): gluconeogenesis II (Methanobacterium thermoautotrophicum)
Organism: an organism or community that the file does not name
3 reactions.

1. ADP-6-phosphofructokinase, ADP-dependent phosphofructokinase (R302-RXN), EC 2.7.1.146
   H+ + fructose 1,6-bisphosphate + AMP => beta-D-fructofuranose 6-phosphate + ADP  (CCO-CYTOSOL)

2. Pyruvate:carbon-dioxide ligase (ADP-forming) (PYRUVATE-CARBOXYLASE-RXN), EC 6.4.1.1
   pyruvate + hydrogen carbonate + ATP => H+ + oxaloacetate + ADP + phosphate  (CCO-CYTOSOL)

3. pyruvate oxidoreductase (PYRUFLAVREDUCT-RXN), EC 1.2.7.1
   pyruvate + CoA + 2 an oxidized ferredoxin [iron-sulfur] cluster <=> acetyl-CoA + CO2 + 2 a reduced ferredoxin [iron-sulfur] cluster + H+  (CCO-CYTOSOL)